Valine, leucine and isoleucine degradation in an organism or community that the file does not name
Subsystem of SRR9206014.asm1 (Gibbons-Lab/2021_microbiome_course_data), a genome-scale metabolic model of an organism or community that the file does not name. It holds 10 reactions and 10 genes.
The model file names no subsystems; reactions are grouped by the subsystem or pathway that their identifiers have in BiGG, VMH, KEGG or MetaCyc, so a group may be only a fragment of its pathway.

1. 2 Methylprop 2 enoyl CoA  2 Methylbut 2 enoyl CoA (ECOAH9ir), EC 4.2.1.17
   Trans-2-Methylbut-2-enoyl-CoA + H2O -> (S)-3-Hydroxy-2-methylbutyryl-CoA  (cytosol)
   Genes: k141_52_132
   Rhea 31119, 31120; KEGG R04204; MetaNetX MNXR97894

2. 3 hydroxyacyl CoA dehydrogenase  2 Methylacetoacetyl CoA (HACD9), EC 1.1.1.178, 1.1.1.35
   (S)-3-Hydroxy-2-methylbutyryl-CoA + Nicotinamide adenine dinucleotide <-> 2-Methyl-3-acetoacetyl-CoA + H+ + Nicotinamide adenine dinucleotide - reduced  (cytosol)
   Genes: k141_14_26
   Rhea 13281, 13282; KEGG R04203; MetaNetX MNXR100550

3. 2-Methylacetyl-CoA thiolase (MACCOAT), EC 2.3.1.16, 2.3.1.9
   2-Methyl-3-acetoacetyl-CoA + Coenzyme A -> Acetyl-CoA + Propanoyl-CoA  (cytosol)
   Rhea 30719, 30720; KEGG R00927; MetaNetX MNXR95195

4. Methylcrotonoyl-CoA carboxylase (MCCC), EC 6.4.1.4
   3-Methylbut-2-enoyl-CoA + ATP + Bicarbonate -> 3-Methylglutaconyl-CoA + ADP + H+ + Phosphate  (cytosol)
   Genes: (k141_26_277 and k141_26_279) or (k141_26_277 and k141_42_491)
   KEGG R04138; MetaNetX MNXR101411

5. Methylglutaconyl-CoA hydratase (MGCH), EC 4.2.1.18
   3-Methylglutaconyl-CoA + H2O <-> Hydroxymethylglutaryl CoA  (cytosol)
   MetaNetX MNXR101513

6. 2-oxoisovalerate dehydrogenase (acylating; 4-methyl-2-oxopentaoate) (OIVD1r), EC 1.2.1.25
   4-Methyl-2-oxopentanoate + Coenzyme A + Nicotinamide adenine dinucleotide <-> CO2 + Isovaleryl-CoA + Nicotinamide adenine dinucleotide - reduced  (cytosol)
   Genes: k141_50_76 or k141_52_353 or (k141_9_6 and k141_9_7) or (k141_50_76 and k141_9_6 and k141_9_7) or (k141_52_353 and k141_9_6 and k141_9_7) or (k141_9_6 and k141_9_7 and k141_9_9)
   Rhea 25177, 25178; KEGG R01651; MetaNetX MNXR102172

7. 2-oxoisovalerate dehydrogenase (acylating; 3-methyl-2-oxobutanoate) (OIVD2), EC 1.2.1.25
   3-Methyl-2-oxobutanoate + Coenzyme A + Nicotinamide adenine dinucleotide -> CO2 + Isobutyryl-CoA + Nicotinamide adenine dinucleotide - reduced  (cytosol)
   Genes: k141_50_76 or k141_52_353 or (k141_9_6 and k141_9_7) or (k141_50_76 and k141_9_6 and k141_9_7) or (k141_52_353 and k141_9_6 and k141_9_7) or (k141_9_6 and k141_9_7 and k141_9_9)
   Rhea 13997, 13998; KEGG R01210; MetaNetX MNXR102173

8. R02661 (FADE233)
   Flavin adenine dinucleotide oxidized + Isobutyryl-CoA <-> 2-Methylprop-2-enoyl-CoA + Flavin adenine dinucleotide reduced  (cytosol)

9. 3-hydroxyacyl-CoA dehydratase (3-hydroxyisobutyryl-CoA) (mitochondria) (ECOAH12), EC 4.2.1.17
   2-Methylprop-2-enoyl-CoA + H2O -> (S)-3-Hydroxyisobutyryl-CoA  (cytosol)
   Genes: k141_52_132
   Rhea 31175, 31176; KEGG R04224; MetaNetX MNXR138263

10. 2-oxoisovalerate dehydrogenase (acylating; 3-methyl-2-oxopentanoate) (OIVD3), EC 1.2.1.25
   (S)-3-Methyl-2-oxopentanoate + Coenzyme A + Nicotinamide adenine dinucleotide -> 2-Methylbutanoyl-CoA + CO2 + Nicotinamide adenine dinucleotide - reduced  (cytosol)
   Genes: k141_50_76 or k141_52_353 or (k141_9_6 and k141_9_7) or (k141_50_76 and k141_9_6 and k141_9_7) or (k141_52_353 and k141_9_6 and k141_9_7) or (k141_9_6 and k141_9_7 and k141_9_9)
   Rhea 30907, 30908; MetaNetX MNXR102174

Genes: k141_52_132, k141_14_26, k141_26_277, k141_26_279, k141_42_491, k141_50_76, k141_52_353, k141_9_6, k141_9_7, k141_9_9